Cardiolipin Biosynthesis CL(a-15:0/a-17:0/i-21:0/24:0) (PW372679)

Organism: Homo sapiens
Category: Metabolic

Description:
Cardiolipin (CL) is an important component of the inner mitochondrial membrane where it constitutes about 20% of the total lipid composition. It is essential for the optimal function of numerous enzymes that are involved in mitochondrial energy metabolism (Wikipedia). Cardiolipin biosynthesis occurs mainly in the mitochondria, but there also exists an alternative synthesis route for CDP-diacylglycerol that takes place in the endoplasmic reticulum. This second route may supplement this pathway. All membrane-localized enzymes are coloured dark green in the image. First, dihydroxyacetone phosphate (or glycerone phosphate) from glycolysis is used by the cytosolic enzyme glycerol-3-phosphate dehydrogenase [NAD(+)] to synthesize sn-glycerol 3-phosphate. Second, the mitochondrial outer membrane enzyme glycerol-3-phosphate acyltransferase esterifies an acyl-group to the sn-1 position of sn-glycerol 3-phosphate to form 1-acyl-sn-glycerol 3-phosphate (lysophosphatidic acid or LPA). Third, the enzyme 1-acyl-sn-glycerol-3-phosphate acyltransferase converts LPA into phosphatidic acid (PA or 1,2-diacyl-sn-glycerol 3-phosphate) by esterifying an acyl-group to the sn-2 position of the glycerol backbone. PA is then transferred to the inner mitochondrial membrane to continue cardiolipin synthesis. Fourth, magnesium-dependent phosphatidate cytidylyltransferase catalyzes the conversion of PA into CDP-diacylglycerol. Fifth, CDP-diacylglycerol--glycerol-3-phosphate 3-phosphatidyltransferase synthesizes phosphatidylglycerophosphate (PGP). Sixth, phosphatidylglycerophosphatase and protein-tyrosine phosphatase dephosphorylates PGP to form phosphatidylglycerol (PG). Last, cardiolipin synthase catalyzes the synthesis of cardiolipin by transferring a phosphatidyl group from a second CDP-diacylglycerol to PG. It requires a divalent metal cation cofactor.

Reactions among these elements:
1. Dihydroxyacetone phosphate + NADH => Glycerol 3-phosphate + NAD; catalysed by Glycerol-3-phosphate dehydrogenase [NAD(+)], cytoplasmic (GPD1)

Proteins:
Glycerol-3-phosphate dehydrogenase [NAD(+)], cytoplasmic (GPD1, P21695); 1-Acyl-sn-glycerol-3-phosphate acyltransferase epsilon (AGPAT5, Q9NUQ2); Phosphatidate cytidylyltransferase 2 (CDS2, O95674); CDP-diacylglycerol--glycerol-3-phosphate 3-phosphatidyltransferase, mitochondrial (PGS1, Q32NB8); Phosphatidylglycerophosphatase and protein-tyrosine phosphatase 1 (PTPMT1, Q8WUK0); Cardiolipin synthase (CRLS1, Q9UJA2); Glycerol-3-phosphate acyltransferase

Genes in the diagram:
GPAM

Metabolites:
Anteisoheptadecanoyl-CoA; Anteisopentadecanoyl-CoA; CDP-DG(a-15:0/a-17:0); Coenzyme A; Cytidine monophosphate; Cytidine triphosphate; Dihydroxyacetone phosphate; Glycerol 3-phosphate; Hydrogen Ion; NAD; NADH; PG(16:0/16:0); Phosphate; Pyrophosphate; Water

References:
PMID 16678169, PMID 21173190, PMID 22409430, PMID 18238778